One subsystem of AGORA2 Streptococcus mutans SF12, a genome-scale metabolic model of Streptococcus mutans SF12, version 2.01: 6 reactions and 10 genes.

1. Ferroxidase, EC 1.16.3.1
   4 Fe2+ + 4 H+ + O2 => 4 Fe3+ + 2 H2O  (cytosol)
   Genes: SMU105_RS02950
   MetaNetX MNXR2250

2. GTP diphosphokinase, EC 2.7.6.5
   ATP + GTP => AMP + Guanosine 3-diphosphate 5-triphosphate + H+  (cytosol)
   Genes: SMU105_RS01275 or (yjbM or SMU105_RS08535 or SMU105_RS04930)
   MetaNetX MNXR69192

3. 5-Nucleotidase (dTMP), EC 3.1.3.35, 3.1.3.5, 3.1.3.89
   H2O + NMN => phosphate + N-Ribosylnicotinamide  (cytosol)
   Genes: SMU105_RS02325
   MetaNetX MNXR15016

4. Riboflavin Kinase, EC 2.7.1.26
   ATP + Riboflavin => ADP + FMN + H+  (cytosol)
   Genes: 857102.3.1339_17_19.peg
   KEGG R00549; MetaNetX MNXR103429

5. FMN Adenylyltransferase, EC 2.7.7.2
   ATP + FMN + H+ => FAD + Diphosphate  (cytosol)
   Genes: 857102.3.1339_17_19.peg
   Rhea 17240; KEGG R00161; MetaNetX MNXR95501

6. FMN reductase, EC 1.5.1.29
   FMN + H+ + NADH => Reduced FMN + NAD+  (cytosol)
   Genes: I6L88_RS09460 or I6L88_RS03975 or I6L88_RS03970
   MetaNetX MNXR69003

Subsystem: Vitamin B2 metabolism